A KEGG organism pathway
Organism: Bacillus cereus E33L (Prokaryotes > Bacteria > Bacilli > Bacillus)
Genes are placed on KEGG's reference pathway by orthology. The organism may not use every step.

[Reactions]
- Rutin => Isoquercitrin. Rutin + H2O <=> Isoquercitrin + beta-L-Rhamnose (R13063, EC 3.2.1.40). Catalysed by alpha-L-rhamnosidase: ramA (BCE33L2019).
- Naringin => Naringenin 7-O-beta-D-glucoside. Naringin + H2O <=> Naringenin 7-O-beta-D-glucoside + beta-L-Rhamnose (R13064, EC 3.2.1.40). Catalysed by alpha-L-rhamnosidase: ramA.

This pathway is Degradation of flavonoids - Bacillus cereus E33L.
KEGG pathway bcz00946
Class: Metabolism > Biosynthesis of other secondary metabolites
